Pathway: Lysine degradation - Pseudomonas chlororaphis PCL1606
KEGG pathway pcz00310
Organism: Pseudomonas chlororaphis PCL1606 (Prokaryotes > Bacteria > other Gammaproteobacteria > Pseudomonas)
Genes are placed on KEGG's reference pathway by orthology. The organism may not use every step.
Only part of this genome's gene assignments is listed here.
Class: Metabolism > Amino acid metabolism

Lysine degradation, bacteria, L-lysine => glutarate => succinate/acetyl-CoA (module M00957, complete in this genome)
1) L-Lysine => 5-Aminopentanamide. L-Lysine + Oxygen <=> 5-Aminopentanamide + CO2 + H2O (R00449, EC 1.13.12.2). Catalysed by lysine 2-monooxygenase: PCL1606_05880, PCL1606_37330.
2) 5-Aminopentanamide => 5-Aminopentanoate. 5-Aminopentanamide + H2O <=> 5-Aminopentanoate + Ammonia (R02273, EC 3.5.1.30). Catalysed by 5-aminopentanamidase: PCL1606_05870.
3) 5-Aminopentanoate <=> 5-Oxopentanoate. 5-Aminopentanoate + 2-Oxoglutarate <=> 5-Oxopentanoate + L-Glutamate (R02274, EC 2.6.1.48). Catalysed by 4-aminobutyrate aminotransferase / (S)-3-amino-2-methylpropionate transaminase / 5-aminovalerate transaminase: PCL1606_13660; 5-aminovalerate/4-aminobutyrate aminotransferase: PCL1606_58860.
4) 5-Oxopentanoate <=> Glutarate. 5-Oxopentanoate + NAD+ + H2O <=> Glutarate + NADH + H+ (R02401, EC 1.2.1.20). Catalysed by succinate-semialdehyde dehydrogenase / glutarate-semialdehyde dehydrogenase: PCL1606_37280, PCL1606_58870.
5) Glutarate + 2-Oxoglutarate => (S)-2-Hydroxyglutarate + Succinate. Reaction R12216.
6) (S)-2-Hydroxyglutarate => 2-Oxoglutarate. (S)-2-Hydroxyglutarate + Quinone <=> 2-Oxoglutarate + Hydroquinone (R12217, EC 1.1.5.13). Catalysed by (S)-2-hydroxyglutarate dehydrogenase: PCL1606_33170.
7) From the product of step 4: Glutarate => Glutaryl-CoA. Glutarate + Succinyl-CoA <=> Glutaryl-CoA + Succinate (R13035, EC 2.8.3.-). Catalysed by glutaryl-CoA transferase: PCL1606_59580.
8) Glutaryl-CoA => Crotonoyl-CoA. Glutaryl-CoA + Electron-transferring flavoprotein <=> Crotonoyl-CoA + Reduced electron-transferring flavoprotein + CO2 (R02488, EC 1.3.8.6). Catalysed by glutaryl-CoA dehydrogenase: PCL1606_29630, PCL1606_59590.
9) Crotonoyl-CoA => (S)-3-Hydroxybutanoyl-CoA. (S)-3-Hydroxybutanoyl-CoA <=> Crotonoyl-CoA + H2O (R03026, EC 4.2.1.17). Catalysed by enoyl-CoA hydratase: PCL1606_30900, PCL1606_31540, PCL1606_57070; 3-hydroxyacyl-CoA dehydrogenase / enoyl-CoA hydratase / 3-hydroxybutyryl-CoA epimerase: PCL1606_41990; 3-hydroxyacyl-CoA dehydrogenase / enoyl-CoA hydratase / 3-hydroxybutyryl-CoA epimerase / enoyl-CoA isomerase: PCL1606_40950.
10) (S)-3-Hydroxybutanoyl-CoA <=> Acetoacetyl-CoA. (S)-3-Hydroxybutanoyl-CoA + NAD+ <=> Acetoacetyl-CoA + NADH + H+ (R01975, EC 1.1.1.35). Catalysed by 3-hydroxyacyl-CoA dehydrogenase / enoyl-CoA hydratase / 3-hydroxybutyryl-CoA epimerase: PCL1606_41990; 3-hydroxyacyl-CoA dehydrogenase / enoyl-CoA hydratase / 3-hydroxybutyryl-CoA epimerase / enoyl-CoA isomerase: PCL1606_40950.
11) Acetoacetyl-CoA => Acetyl-CoA. 2 Acetyl-CoA <=> CoA + Acetoacetyl-CoA (R00238, EC 2.3.1.9). Catalysed by acetyl-CoA C-acetyltransferase: PCL1606_09860, PCL1606_25850, PCL1606_29660, PCL1606_30920, PCL1606_38370, PCL1606_42000, PCL1606_53850.

Further reactions
- L-Lysine <=> D-Lysine (R00460, EC 5.1.1.10). Catalysed by amino-acid racemase: PCL1606_32690.
- Delta1-Piperideine-2-carboxylate => L-Pipecolate. L-Pipecolate + NADP+ <=> Delta1-Piperideine-2-carboxylate + NADPH + H+ (R02203, EC 1.5.1.21). Catalysed by delta1-piperideine-2-carboxylate reductase: PCL1606_31970, PCL1606_46950.
- L-2-Aminoadipate <=> 2-Oxoadipate. L-2-Aminoadipate + 2-Oxoglutarate <=> 2-Oxoadipate + L-Glutamate (R01939, EC 2.6.1.39). Catalysed by 2-aminoadipate transaminase: PCL1606_12560.
- 2-Oxoadipate => (R)-2-Hydroxyglutarate. 2-Oxoadipate + Oxygen <=> (R)-2-Hydroxyglutarate + CO2 (R13011, EC 1.13.11.93). Catalysed by 2-oxoadipate dioxygenase/decarboxylase: PCL1606_39050.
- [Dihydrolipoyllysine-residue succinyltransferase] S-glutaryldihydrolipoyllysine => Glutaryl-CoA. Glutaryl-CoA + Enzyme N6-(dihydrolipoyl)lysine <=> CoA + [Dihydrolipoyllysine-residue succinyltransferase] S-glutaryldihydrolipoyllysine (R02571, EC 2.3.1.61). Catalysed by 2-oxoglutarate dehydrogenase E2 component (dihydrolipoamide succinyltransferase): PCL1606_43780.
- Enzyme N6-(dihydrolipoyl)lysine => Enzyme N6-(lipoyl)lysine. Enzyme N6-(dihydrolipoyl)lysine + NAD+ <=> Enzyme N6-(lipoyl)lysine + NADH + H+ (R07618, EC 1.8.1.4). Catalysed by dihydrolipoyl dehydrogenase: PCL1606_00200, PCL1606_36770, PCL1606_43770.
- 5-Aminopentanal => 5-Aminopentanoate. 5-Aminopentanal + NAD+ + H2O <=> 5-Aminopentanoate + NADH + H+ (R12215, EC 1.2.1.19). Catalysed by aminobutyraldehyde dehydrogenase: PCL1606_49760, PCL1606_49810.
- 4-Trimethylammoniobutanal => 4-Trimethylammoniobutanoate. 4-Trimethylammoniobutanal + NAD+ + H2O <=> 4-Trimethylammoniobutanoate + NADH + H+ (R03283, EC 1.2.1.3). Catalysed by aldehyde dehydrogenase (NAD+): PCL1606_34590, PCL1606_35160.
- 4-Trimethylammoniobutanoate => Carnitine. 4-Trimethylammoniobutanoate + 2-Oxoglutarate + Oxygen <=> Carnitine + Succinate + CO2 (R02397, EC 1.14.11.1). Catalysed by gamma-butyrobetaine dioxygenase: PCL1606_05050.

Modules complete in this genome
- Lysine degradation, bacteria, L-lysine => glutarate => succinate/acetyl-CoA (M00957)
